A KEGG organism pathway
Organism: Agrobacterium tumefaciens Ach5 (Prokaryotes > Bacteria > Alphaproteobacteria > Agrobacterium)
Derived from the reference map by orthology, which does not show that the pathway is active here.

[Reaction sequence 1]
Step 1: Pyruvate => (S)-2-Acetolactate. (S)-2-Acetolactate + CO2 <=> 2 Pyruvate (R00226, EC 2.2.1.6). Catalysed by acetolactate synthase I/II/III large subunit: ilvI (Ach5_19240), iivG (Ach5_20130); acetolactate synthase I/III small subunit: ilvH (Ach5_19230).
Step 2: (S)-2-Acetolactate <=> 3-Hydroxy-3-methyl-2-oxobutanoic acid (R05071, EC 1.1.1.86). Catalysed by ketol-acid reductoisomerase: ilvC (Ach5_19040).
Step 3: 3-Hydroxy-3-methyl-2-oxobutanoic acid => (R)-2,3-Dihydroxy-3-methylbutanoate. (R)-2,3-Dihydroxy-3-methylbutanoate + NADP+ <=> 3-Hydroxy-3-methyl-2-oxobutanoic acid + NADPH + H+ (R04440, EC 1.1.1.86). Catalysed by ketol-acid reductoisomerase: ilvC.
- Alternative to steps 2-3: (S)-2-Acetolactate => (R)-2,3-Dihydroxy-3-methylbutanoate. (R)-2,3-Dihydroxy-3-methylbutanoate + NADP+ <=> (S)-2-Acetolactate + NADPH + H+ (R04439, EC 1.1.1.86). Catalysed by ketol-acid reductoisomerase: ilvC.
Step 4: (R)-2,3-Dihydroxy-3-methylbutanoate => 3-Methyl-2-oxobutanoic acid. (R)-2,3-Dihydroxy-3-methylbutanoate <=> 3-Methyl-2-oxobutanoic acid + H2O (R04441, EC 4.2.1.9). Catalysed by dihydroxy-acid dehydratase: ilvD (Ach5_18240).
Step 5: 3-Methyl-2-oxobutanoic acid <=> L-Valine. L-Valine + 2-Oxoglutarate <=> 3-Methyl-2-oxobutanoic acid + L-Glutamate (R01214, EC 2.6.1.42). Catalysed by branched-chain amino acid aminotransferase: ilvE (Ach5_07900).
Step 6: New starting compound: 2-Oxobutanoate => (S)-2-Aceto-2-hydroxybutanoate. Pyruvate + 2-Oxobutanoate <=> (S)-2-Aceto-2-hydroxybutanoate + CO2 (R08648, EC 2.2.1.6). Catalysed by acetolactate synthase I/II/III large subunit: ilvI, iivG; acetolactate synthase I/III small subunit: ilvH.
Step 7: (S)-2-Aceto-2-hydroxybutanoate <=> (R)-3-Hydroxy-3-methyl-2-oxopentanoate (R05069, EC 1.1.1.86). Catalysed by ketol-acid reductoisomerase: ilvC.
Step 8: (R)-3-Hydroxy-3-methyl-2-oxopentanoate => (R)-2,3-Dihydroxy-3-methylpentanoate. (R)-2,3-Dihydroxy-3-methylpentanoate + NADP+ <=> (R)-3-Hydroxy-3-methyl-2-oxopentanoate + NADPH + H+ (R05068, EC 1.1.1.86). Catalysed by ketol-acid reductoisomerase: ilvC.
Step 9: (R)-2,3-Dihydroxy-3-methylpentanoate => (S)-3-Methyl-2-oxopentanoic acid. (R)-2,3-Dihydroxy-3-methylpentanoate <=> (S)-3-Methyl-2-oxopentanoic acid + H2O (R05070, EC 4.2.1.9). Catalysed by dihydroxy-acid dehydratase: ilvD.
Step 10: (S)-3-Methyl-2-oxopentanoic acid <=> L-Isoleucine. L-Isoleucine + 2-Oxoglutarate <=> (S)-3-Methyl-2-oxopentanoic acid + L-Glutamate (R02199, EC 2.6.1.42). Catalysed by branched-chain amino acid aminotransferase: ilvE.

[Reaction sequence 2]
Step 1: Oxaloacetate + Acetyl-CoA => Citrate. Citrate + CoA <=> Acetyl-CoA + H2O + Oxaloacetate (R00351, EC 2.3.3.1). Catalysed by citrate synthase: cisY (Ach5_12880).
Step 2: Citrate => Isocitrate. Citrate <=> cis-Aconitate + H2O (R01325, EC 4.2.1.3). Catalysed by aconitate hydratase 2 / 2-methylisocitrate dehydratase: acnB (Ach5_40300); aconitate hydratase A / 2-methylisocitrate dehydratase: acnA (Ach5_25710). Then: Isocitrate <=> cis-Aconitate + H2O (R01900, EC 4.2.1.3). Catalysed by aconitate hydratase 2 / 2-methylisocitrate dehydratase: acnB; aconitate hydratase A / 2-methylisocitrate dehydratase: acnA. Alternatively: Citrate <=> Isocitrate (R01324, EC 4.2.1.3). Catalysed by aconitate hydratase 2 / 2-methylisocitrate dehydratase: acnB; aconitate hydratase A / 2-methylisocitrate dehydratase: acnA.
Step 3: Isocitrate => 2-Oxoglutarate. Isocitrate + NADP+ <=> Oxalosuccinate + NADPH + H+ (R01899, EC 1.1.1.42). Catalysed by isocitrate dehydrogenase: icdA (Ach5_17910). Then: Oxalosuccinate <=> 2-Oxoglutarate + CO2 (R00268, EC 1.1.1.42). Catalysed by isocitrate dehydrogenase: icdA. Alternatively: Isocitrate + NADP+ <=> 2-Oxoglutarate + CO2 + NADPH + H+ (R00267, EC 1.1.1.42). Catalysed by isocitrate dehydrogenase: icdA.

[Reaction sequence 3]
Step 1: L-Glutamate => N-Acetyl-L-glutamate. Acetyl-CoA + L-Glutamate <=> CoA + N-Acetyl-L-glutamate (R00259, EC 2.3.1.1). Catalysed by glutamate N-acetyltransferase / amino-acid N-acetyltransferase: argJ (Ach5_33750).
Step 2: N-Acetyl-L-glutamate => N-Acetyl-L-glutamate 5-phosphate. ATP + N-Acetyl-L-glutamate <=> ADP + N-Acetyl-L-glutamate 5-phosphate (R02649, EC 2.7.2.8). Catalysed by acetylglutamate kinase: argB (Ach5_03550).
Step 3: N-Acetyl-L-glutamate 5-phosphate => N-Acetyl-L-glutamate 5-semialdehyde. N-Acetyl-L-glutamate 5-semialdehyde + Orthophosphate + NADP+ <=> N-Acetyl-L-glutamate 5-phosphate + NADPH + H+ (R03443, EC 1.2.1.38). Catalysed by N-acetyl-gamma-glutamyl-phosphate reductase: argC (Ach5_11520).
Step 4: N-Acetyl-L-glutamate 5-semialdehyde => N-Acetylornithine. N-Acetylornithine + 2-Oxoglutarate <=> N-Acetyl-L-glutamate 5-semialdehyde + L-Glutamate (R02283, EC 2.6.1.11). Catalysed by acetylornithine/N-succinyldiaminopimelate aminotransferase: argD (Ach5_03980).
Step 5: N-Acetylornithine => L-Ornithine. N-Acetylornithine + H2O <=> Acetate + L-Ornithine (R00669, EC 3.5.1.16). Catalysed by acetylornithine deacetylase: argE (Ach5_32590), argE (Ach5_46850). Alternatively: N-Acetylornithine + L-Glutamate <=> L-Ornithine + N-Acetyl-L-glutamate (R02282, EC 2.3.1.35). Catalysed by glutamate N-acetyltransferase / amino-acid N-acetyltransferase: argJ.

[Reaction sequence 4]
Step 1: 3-Methyl-2-oxobutanoic acid + Acetyl-CoA => alpha-Isopropylmalate. alpha-Isopropylmalate + CoA <=> Acetyl-CoA + 3-Methyl-2-oxobutanoic acid + H2O (R01213, EC 2.3.3.13). Catalysed by 2-isopropylmalate synthase: leuA (Ach5_21420).
Step 2: alpha-Isopropylmalate => (2R,3S)-3-Isopropylmalate. alpha-Isopropylmalate <=> 2-Isopropylmaleate + H2O (R03968, EC 4.2.1.33). Catalysed by 3-isopropylmalate/(R)-2-methylmalate dehydratase large subunit: leuC (Ach5_25950); 3-isopropylmalate/(R)-2-methylmalate dehydratase small subunit: leuD (Ach5_26740). Then: (2R,3S)-3-Isopropylmalate <=> 2-Isopropylmaleate + H2O (R04001, EC 4.2.1.33). Catalysed by 3-isopropylmalate/(R)-2-methylmalate dehydratase large subunit: leuC; 3-isopropylmalate/(R)-2-methylmalate dehydratase small subunit: leuD.
Step 3: (2R,3S)-3-Isopropylmalate => 4-Methyl-2-oxopentanoate. (2R,3S)-3-Isopropylmalate + NAD+ <=> (2S)-2-Isopropyl-3-oxosuccinate + NADH + H+ (R04426, EC 1.1.1.85). Catalysed by 3-isopropylmalate dehydrogenase: leuB (Ach5_26750). Then: 4-Methyl-2-oxopentanoate + CO2 <=> (2S)-2-Isopropyl-3-oxosuccinate (R01652). Non-enzymatic.

[Reaction sequence 5 (genes listed for only part of it)]
Step 1: Pyruvate => (R)-2-Methylmalate. Reaction R07399. No gene is listed for this step.
Step 2: (R)-2-Methylmalate => 2-Methylmaleate. (R)-2-Methylmalate <=> 2-Methylmaleate + H2O (R03896, EC 4.2.1.35). Catalysed by 3-isopropylmalate/(R)-2-methylmalate dehydratase large subunit: leuC; 3-isopropylmalate/(R)-2-methylmalate dehydratase small subunit: leuD.
Step 3: 2-Methylmaleate => D-erythro-3-Methylmalate. 2-Methylmaleate + H2O <=> D-erythro-3-Methylmalate (R03898, EC 4.2.1.35). Catalysed by 3-isopropylmalate/(R)-2-methylmalate dehydratase large subunit: leuC; 3-isopropylmalate/(R)-2-methylmalate dehydratase small subunit: leuD.
Step 4: D-erythro-3-Methylmalate => 2-Oxobutanoate. 2-Oxobutanoate + CO2 + NADH + H+ <=> D-erythro-3-Methylmalate + NAD+ (R00994, EC 1.1.1.85). Catalysed by 3-isopropylmalate dehydrogenase: leuB.

[Further reactions]
- L-Aspartate => 4-Phospho-L-aspartate. ATP + L-Aspartate <=> ADP + 4-Phospho-L-aspartate (R00480, EC 2.7.2.4). Catalysed by aspartate kinase: lysC (Ach5_39440).
- 4-Phospho-L-aspartate => L-Aspartate 4-semialdehyde. L-Aspartate 4-semialdehyde + Orthophosphate + NADP+ <=> 4-Phospho-L-aspartate + NADPH + H+ (R02291, EC 1.2.1.11). Catalysed by aspartate-semialdehyde dehydrogenase: asd (Ach5_23610).
- Links 2-Oxoglutarate + L-Phenylalanine and L-Glutamate + Phenylpyruvate. L-Phenylalanine + 2-Oxoglutarate <=> Phenylpyruvate + L-Glutamate (R00694, EC 2.6.1.1). Catalysed by aspartate aminotransferase: aatA (Ach5_20750), aatA (Ach5_37210).
- Links 2-Oxoglutarate + L-Tyrosine and L-Glutamate + 3-(4-Hydroxyphenyl)pyruvate. L-Tyrosine + 2-Oxoglutarate <=> 3-(4-Hydroxyphenyl)pyruvate + L-Glutamate (R00734, EC 2.6.1.1). Catalysed by aspartate aminotransferase: aatA.
- 2-Oxoglutarate => Succinyl-CoA. 2-Oxoglutarate + CoA + NAD+ <=> Succinyl-CoA + CO2 + NADH + H+ (R08549, EC 1.2.1.105). Catalysed by 2-oxoglutarate dehydrogenase E1 component: sucA (Ach5_25210); dihydrolipoyl dehydrogenase: lpdA (Ach5_13000), lpdA (Ach5_25170); 2-oxoglutarate dehydrogenase E2 component (dihydrolipoamide succinyltransferase): sucB (Ach5_25200).
- 2-Oxoadipate => Glutaryl-CoA. 2-Oxoadipate + CoA + NAD+ <=> Glutaryl-CoA + CO2 + NADH + H+ (R01933, EC 1.2.1.-). Catalysed by dihydrolipoyl dehydrogenase: lpdA; 2-oxoglutarate dehydrogenase E2 component (dihydrolipoamide succinyltransferase): sucB.
- Pyruvate => Acetyl-CoA. Pyruvate + CoA + NAD+ <=> Acetyl-CoA + CO2 + NADH + H+ (R00209, EC 1.2.1.104). Catalysed by pyruvate dehydrogenase E1 component subunit alpha: pdhA (Ach5_12960); pyruvate dehydrogenase E1 component subunit beta: pdhB (Ach5_12970); dihydrolipoyl dehydrogenase: lpdA; pyruvate dehydrogenase E2 component (dihydrolipoyllysine-residue acetyltransferase): aceF (Ach5_12980).
- 3-Methyl-2-oxobutanoic acid => 2-Methylpropanoyl-CoA. 3-Methyl-2-oxobutanoic acid + CoA + NAD+ <=> 2-Methylpropanoyl-CoA + CO2 + NADH + H+ (R01210, EC 1.2.1.25). Catalysed by 2-oxoisovalerate dehydrogenase E1 component subunit alpha: bkdA1 (Ach5_33320); 2-oxoisovalerate dehydrogenase E1 component subunit beta: bkdA2 (Ach5_33310); dihydrolipoyl dehydrogenase: lpdA; 2-oxoisovalerate dehydrogenase E2 component (dihydrolipoyl transacylase): bkdB (Ach5_33300).
- 2-Oxobutanoate <=> (S)-2-Aminobutanoate. (S)-2-Aminobutanoate + 2-Oxoglutarate <=> 2-Oxobutanoate + L-Glutamate (R10991, EC 2.6.1.42). Catalysed by branched-chain amino acid aminotransferase: ilvE.
- (S)-3-Methyl-2-oxopentanoic acid => (S)-2-Methylbutanoyl-CoA. (S)-3-Methyl-2-oxopentanoic acid + CoA + NAD+ <=> (S)-2-Methylbutanoyl-CoA + CO2 + NADH + H+ (R03171, EC 1.2.1.25). Catalysed by 2-oxoisovalerate dehydrogenase E1 component subunit alpha: bkdA1; 2-oxoisovalerate dehydrogenase E1 component subunit beta: bkdA2; dihydrolipoyl dehydrogenase: lpdA; 2-oxoisovalerate dehydrogenase E2 component (dihydrolipoyl transacylase): bkdB.
- Oxaloacetate <=> L-Aspartate. L-Aspartate + 2-Oxoglutarate <=> Oxaloacetate + L-Glutamate (R00355, EC 2.6.1.1). Catalysed by aspartate aminotransferase: aatA.
- alpha-Isopropylmalate => (2R,3S)-3-Isopropylmalate. (2R,3S)-3-Isopropylmalate <=> alpha-Isopropylmalate (R10170, EC 4.2.1.33). Catalysed by 3-isopropylmalate/(R)-2-methylmalate dehydratase large subunit: leuC; 3-isopropylmalate/(R)-2-methylmalate dehydratase small subunit: leuD.
- (2R,3S)-3-Isopropylmalate => 4-Methyl-2-oxopentanoate. (2R,3S)-3-Isopropylmalate + NAD+ <=> 4-Methyl-2-oxopentanoate + CO2 + NADH + H+ (R10052, EC 1.1.1.85). Catalysed by 3-isopropylmalate dehydrogenase: leuB.
- 4-Methyl-2-oxopentanoate <=> L-Leucine. L-Leucine + 2-Oxoglutarate <=> 4-Methyl-2-oxopentanoate + L-Glutamate (R01090, EC 2.6.1.42). Catalysed by branched-chain amino acid aminotransferase: ilvE.
- 4-Methyl-2-oxopentanoate => 3-Methylbutanoyl-CoA. 4-Methyl-2-oxopentanoate + CoA + NAD+ <=> 3-Methylbutanoyl-CoA + CO2 + NADH + H+ (R01651, EC 1.2.1.25). Catalysed by 2-oxoisovalerate dehydrogenase E1 component subunit alpha: bkdA1; 2-oxoisovalerate dehydrogenase E1 component subunit beta: bkdA2; dihydrolipoyl dehydrogenase: lpdA; 2-oxoisovalerate dehydrogenase E2 component (dihydrolipoyl transacylase): bkdB.
- 2-(2'-Methylthio)ethylmalic acid <=> 3-(2'-Methylthio)ethylmalic acid (R08620, EC 4.2.1.170). Catalysed by 3-isopropylmalate/(R)-2-methylmalate dehydratase large subunit: leuC.
- Links 2-Oxo-5-methylthiopentanoic acid and Homomethionine. 2-Oxo-5-methylthiopentanoic acid + L-Amino acid <=> Homomethionine + 2-Oxo acid (R08622, EC 2.6.1.-). Catalysed by branched-chain amino acid aminotransferase: ilvE.
- 2-(3'-Methylthio)propylmalic acid <=> 3-(3'-Methylthio)propylmalic acid (R08624, EC 4.2.1.170). Catalysed by 3-isopropylmalate/(R)-2-methylmalate dehydratase large subunit: leuC.
- Links 2-Oxo-6-methylthiohexanoic acid and Dihomomethionine. 2-Oxo-6-methylthiohexanoic acid + L-Amino acid <=> Dihomomethionine + 2-Oxo acid (R08626, EC 2.6.1.-). Catalysed by branched-chain amino acid aminotransferase: ilvE.
- 2-(4'-Methylthio)butylmalic acid <=> 3-(4'-Methylthio)butylmalic acid (R08628, EC 4.2.1.170). Catalysed by 3-isopropylmalate/(R)-2-methylmalate dehydratase large subunit: leuC.
- 2-(5'-Methylthio)pentylmalic acid <=> 3-(5'-Methylthio)pentylmalic acid (R08634, EC 4.2.1.170). Catalysed by 3-isopropylmalate/(R)-2-methylmalate dehydratase large subunit: leuC.
- 2-(6'-Methylthio)hexylmalic acid <=> 3-(6'-Methylthio)hexylmalic acid (R08641, EC 4.2.1.170). Catalysed by 3-isopropylmalate/(R)-2-methylmalate dehydratase large subunit: leuC.
- 2-(7'-Methylthio)heptylmalic acid <=> 3-(7'-Methylthio)heptylmalic acid (R08645, EC 4.2.1.170). Catalysed by 3-isopropylmalate/(R)-2-methylmalate dehydratase large subunit: leuC.

The pathway described above: 2-Oxocarboxylic acid metabolism - Agrobacterium tumefaciens Ach5
KEGG pathway atf01210
Class: Pathway map

[Modules complete in this genome]
- Valine/isoleucine biosynthesis, pyruvate => valine / 2-oxobutanoate => isoleucine (M00019)
- Ornithine biosynthesis, glutamate => ornithine (M00028)
- Citrate cycle, first carbon oxidation, oxaloacetate => 2-oxoglutarate (M00010)
- Citrate cycle, second carbon oxidation, 2-oxoglutarate => oxaloacetate (M00011)
- Leucine biosynthesis, 2-oxoisovalerate => 2-oxoisocaproate (M00432)
- Pyruvate oxidation, pyruvate => acetyl-CoA (M00307)
